Path2Models BMID000000140953: Reactions with no subsystem
Organism: Ralstonia solanacearum CFBP2957
21 reactions and 41 genes.

1. succinate:acceptor oxidoreductase (MNXR56677_i), EC 1.3.99.1
   AH2 + fumarate(2-) ⇌ succinate(2-) + an oxidized electron acceptor  (intracellular)
   Genes: RCFBP_11389 or RCFBP_11390 or RCFBP_11391 or RCFBP_11392
   KEGG R00412

2. O3-acetyl-L-serine:thiosulfate 2-amino-2-carboxyethyltransferase (reducing, L-cysteine-forming) (MNXR15807_i), EC 2.5.1.47, 2.5.1.49, 4.2.99.8
   H(+) + thioredoxin + trioxidosulfanidosulfate(1-) + O-acetyl-L-serine zwitterion ⇌ thioredoxin disulfide + acetate + L-cysteine zwitterion + HSO(3)(-)  (intracellular)
   Genes: RCFBP_20564 or RCFBP_11558
   KEGG R04859

3. citrate oxaloacetate-lyase (forming acetate from the pro-S carboxymethyl group of citrate) (MNXR1171_i), EC 4.1.3.6
   citrate ⇌ acetate + oxaloacetate  (intracellular)
   Genes: RCFBP_11386 or RCFBP_11394
   KEGG R00362

4. methanol:hydrogen-peroxide oxidoreductase (MNXR4427_i), EC 1.11.1.21, 1.11.1.6, 1.11.1.7
   2 H2O + formaldehyde ⇌ methanol + hydrogen peroxide  (intracellular)
   Genes: RCFBP_20643
   KEGG R00602

5. Cystathionine L-homocysteine-lyase (deaminating) (MNXR14767_i), EC 4.4.1.8
   H2O + cystathionine ⇌ homocysteine zwitterion + NH4(+) + pyruvate  (intracellular)
   Genes: RCFBP_11647 or RCFBP_11845
   KEGG R01285

6. 2-Acetolactate pyruvate-lyase (carboxylating) (MNXR56370_i), EC 2.2.1.6
   pyruvate + 2-Hydroxyethyl-ThPP ⇌ H(+) + 2-acetyllactate + Thiamine diphosphate  (intracellular)
   Genes: RCFBP_11312 or RCFBP_11313 or RCFBP_20077
   KEGG R03050, R04672

7. pyruvate:NAD+ 2-oxidoreductase (CoA-acetylating) (MNXR4132_i), EC 1.2.1.-, 1.2.1.51, 1.2.4.1, 1.8.1.4, 2.3.1.12
   CoA + pyruvate + NAD(+) ⇌ NADH(2-) + CO(2) + acetyl-CoA(4-)  (intracellular)
   Genes: RCFBP_11606 or RCFBP_11607 or RCFBP_11609 or RCFBP_11803 or RCFBP_11804 or RCFBP_11805 or RCFBP_20156
   KEGG R00209

8. Acetyl-CoA:carbon-dioxide ligase (ADP-forming) (MNXR48676_i), EC 6.4.1.2
   acetyl-CoA(4-) + Carboxybiotin-carboxyl-carrier protein ⇌ malonyl-CoA(5-) + Holo-[carboxylase]  (intracellular)
   Genes: RCFBP_10674 or RCFBP_10675 or RCFBP_11406 or RCFBP_20264
   KEGG R04386

9. biotin-carboxyl-carrier-protein:carbon-dioxide ligase (ADP-forming) (MNXR48675_i), EC 6.3.4.14
   ATP + bicarbonate + Holo-[carboxylase] ⇌ Carboxybiotin-carboxyl-carrier protein + ADP + phosphate  (intracellular)
   Genes: RCFBP_10674 or RCFBP_10675 or RCFBP_11406 or RCFBP_20264
   KEGG R04385

10. Tetrahydrosarcinapterin + Acetyl-CoA <=> 5-Methyl-H4SPT + CoA + CO (R10219_i), EC 2.3.1.-
   5,6,7,8-tetrahydrosarcinapterin + acetyl-CoA(4-) ⇌ 5-methyltetrahydrosarcinapterin(4-) + CoA + carbon monoxide(1+)  (intracellular)
   Genes: RCFBP_11878 or RCFBP_11880
   KEGG R10219

11. 2-Oxoglutarate dehydrogenase complex (MNXR595_i), EC 1.2.1.52, 1.2.4.2, 1.8.1.4, 2.3.1.61
   CoA + 2-oxoglutarate + NAD(+) ⇌ NADH(2-) + CO(2) + succinyl-CoA(5-)  (intracellular)
   Genes: RCFBP_11609 or RCFBP_20156 or RCFBP_20159
   KEGG R08549

12. 2-oxoglutarate:[dihydrolipoyllysine-residue succinyltransferase]-lipoyllysine 2-oxidoreductase (decarboxylating, acceptor-succinylating) (MNXR48458_i), EC 1.2.4.2
   2 H(+) + 2-oxoglutarate + Enzyme N6-(lipoyl)lysine ⇌ CO(2) + [Dihydrolipoyllysine-residue succinyltransferase] S-succinyldihydrolipoyllysine  (intracellular)
   Genes: RCFBP_11609 or RCFBP_20156 or RCFBP_20159
   KEGG R01700

13. R09094 (MNXR55423_i)
   H(+) + formate ⇌ CO(2) + H2  (intracellular)
   Genes: RCFBP_11048 or RCFBP_11049 or RCFBP_11051
   KEGG R09094

14. RXN-13158.c (MNXR5662_i), EC 1.1.1.85
   NAD(+) + (2R,3S)-3-isopropylmalate(2-) ⇌ NADH(2-) + CO(2) + 4-methyl-2-oxopentanoate  (intracellular)
   Genes: RCFBP_11397
   KEGG R10052

15. 2-Propyn-1-al:NAD+ oxidoreductase (MNXR15207_i), EC 1.2.1.3
   H2O + prop-2-ynal + NAD(+) ⇌ 2 H(+) + NADH(2-) + propynoate  (intracellular)
   Genes: RCFBP_10309 or RCFBP_11081 or RCFBP_21293
   KEGG R02940

16. L-Histidinol:NAD+ oxidoreductase (MNXR2968_i), EC 1.1.1.23
   3 H(+) + 2 NADH(2-) + L-histidine zwitterion ⇌ L-histidinol(1+) + H2O + 2 NAD(+)  (intracellular)
   Genes: RCFBP_10499
   KEGG R01158

17. citrate hydroxymutase (MNXR30608_i), EC 4.2.1.3
   isocitrate(3-) ⇌ citrate  (intracellular)
   Genes: RCFBP_11381 or RCFBP_20809
   KEGG R01324

18. 3-isopropylmalate dehydratase (MNXR6217_i), EC 4.2.1.33
   (2S)-2-isopropylmalate(2-) ⇌ (2R,3S)-3-isopropylmalate(2-)  (intracellular)
   Genes: RCFBP_11395 or RCFBP_11396
   KEGG R10170

19. BIOMASS_REACTION
   glycine + L-tyrosine zwitterion + L-aspartate(1-) + L-lysinium(1+) + L-threonine zwitterion + L-isoleucine zwitterion + L-leucine zwitterion + L-valine zwitterion + L-argininium(1+) + L-asparagine zwitterion + glutamate(1-) + L-glutamine zwitterion + L-proline + L-histidine zwitterion + L-alanine zwitterion + L-serine + L-cysteine zwitterion + L-methionine zwitterion + L-phenylalanine + L-tryptophan zwitterion + AMP + GMP(3-) + CMP + UMP(2-) + dAMP + dGMP(2-) + dCMP(2-) + dTMP + glycogen + ATP → ADP + phosphate + biomass  (biomass)

20. R07465 (MNXR17319_i)
   2-iminoacetate + C15815 + L-tyrosine zwitterion ⇌ 4-methyl-5-(2-phosphonatooxyethyl)thiazole(2-)  (intracellular)
   Genes: RCFBP_21342
   KEGG R07465

21. R07464 (MNXR17318_i)
   4-methyl-5-(2-phosphonatooxyethyl)thiazole(2-) ⇌ C15815 + 1-deoxy-D-xylulose 5-phosphate(2-) + L-tyrosine zwitterion  (intracellular)
   Genes: RCFBP_21342
   KEGG R07464

Genes: RCFBP_11389, RCFBP_11390, RCFBP_11391, RCFBP_11392, RCFBP_11386, RCFBP_11394, RCFBP_10674, RCFBP_10675, RCFBP_11406, RCFBP_20264, RCFBP_20564, RCFBP_11558, RCFBP_10309, RCFBP_11081, RCFBP_21293, RCFBP_11312, RCFBP_11313, RCFBP_20077, RCFBP_20643, RCFBP_21342, RCFBP_11647, RCFBP_11845, RCFBP_11381, RCFBP_20809, RCFBP_11606, RCFBP_11607, RCFBP_11609, RCFBP_11803, RCFBP_11804, RCFBP_11805, RCFBP_20156, RCFBP_20159, RCFBP_11878, RCFBP_11880, RCFBP_11048, RCFBP_11049, RCFBP_11051, RCFBP_11397, RCFBP_11395, RCFBP_11396, RCFBP_10499